Transport in Moorella thermoacetica ATCC 39073
Subsystem of KBase model GCF_000013105.1, a genome-scale metabolic model of Moorella thermoacetica ATCC 39073. It holds 31 reactions and 23 genes.
The model file names no subsystems; reactions are grouped by the subsystem or pathway that their identifiers have in BiGG, VMH, KEGG or MetaCyc, so a group may be only a fragment of its pathway.

- H2O [cytosol] + ATP [cytosol] + Pb [cytosol] => ADP [cytosol] + Phosphate [cytosol] + H+ [cytosol] + Pb [extracellular space]. Lead (Pb+2) ABC transporter, encoded by Moth_1805 and Moth_1994.
- PPi [cytosol] + H+ [cytosol] => PPi [extracellular space] + H+ [extracellular space]. phosphate ABC transporter permease protein, encoded by Moth_1237.
- Phosphoenolpyruvate [cytosol] + Salicin [extracellular space] <=> Pyruvate [cytosol] + Salicin-6P [cytosol]. salicin transport via PEP:Pyr PTS, encoded by Moth_0016.
- H+ [extracellular space] + Glycerol-3-phosphate [extracellular space] <=> H+ [cytosol] + Glycerol-3-phosphate [cytosol]. glycerol-3-phosphate transport in via proton symport, encoded by Moth_2103.
- NH3 [extracellular space] <=> NH3 [cytosol]. Ammonia transport via diffusion, encoded by Moth_0192.
- H2O [cytosol] + ATP [cytosol] + hexanesulfonate [extracellular space] => ADP [cytosol] + Phosphate [cytosol] + H+ [cytosol] + hexanesulfonate [cytosol]. hexanesulfonate transport via ABC system, encoded by Moth_1982.
- 0.5 O2 [cytosol] + 2.5 H+ [cytosol] + Ubiquinol-8 [cytosol] => H2O [cytosol] + 2.5 H+ [extracellular space] + Ubiquinone-8 [cytosol]. cytochrome oxidase bo3 (ubiquinol-8: 2.5 protons), encoded by (Moth_2095 and Moth_2096) or (Moth_2098 and Moth_2097).
- H2O [cytosol] + ATP [cytosol] + Butyro-betaine [extracellular space] => ADP [cytosol] + Phosphate [cytosol] + H+ [cytosol] + Butyro-betaine [cytosol]. Butyro-betaine ABC transport, encoded by Moth_1687.
- H+ [extracellular space] + XAN [extracellular space] <=> H+ [cytosol] + XAN [cytosol]. Xanthine ion-coupled transport (EC 2.A.40.-.-), encoded by Moth_2118.
- H2O [cytosol] + ATP [cytosol] + Vitamin B12r [extracellular space] => ADP [cytosol] + Phosphate [cytosol] + H+ [cytosol] + Vitamin B12r [cytosol]. ATP phosphohydrolase (vitamin B12-importing) (EC 3.6.3.33), encoded by Moth_1424.
- H2O [cytosol] + ATP [cytosol] + Thyminose [extracellular space] => ADP [cytosol] + Phosphate [cytosol] + H+ [cytosol] + Thyminose [cytosol]. monosaccharide-transporting ATPase (EC 3.6.3.17), encoded by Moth_0614 and Moth_0700 and Moth_0701.
- Phosphate [cytosol] + H+ [cytosol] => Phosphate [extracellular space] + H+ [extracellular space]. Inorganic phosphate transporter (EC 2.A.20.-.-), encoded by Moth_1237.
- H+ [cytosol] + Na+ [extracellular space] <=> H+ [extracellular space] + Na+ [cytosol]. Proton sodium antiport, encoded by Moth_2065.
- H+ [extracellular space] + D-Glucarate [extracellular space] <=> H+ [cytosol] + D-Glucarate [cytosol]. D-glucarate transport via proton symport, reversible (EC 2.A.3.1.-), encoded by Moth_0477.
- Co2+ [cytosol] <=> Co2+ [extracellular space]. cobalt transport in/out via permease (no H+), encoded by Moth_0267.
- H2O [cytosol] + ATP [cytosol] + ARSENOBETAINE [extracellular space] => ADP [cytosol] + Phosphate [cytosol] + H+ [cytosol] + ARSENOBETAINE [cytosol]. arsenobetaine transport in via ABC system, encoded by Moth_1687.
- Cl- [cytosol] <=> Cl- [extracellular space]. chlorideion transport out via diffusion, encoded by Moth_1346.
- H2O [cytosol] + ATP [cytosol] + L-Cysteate [extracellular space] => ADP [cytosol] + Phosphate [cytosol] + H+ [cytosol] + L-Cysteate [cytosol]. cysteate transport via ABC system, encoded by Moth_1982.
- H2O [cytosol] + ATP [cytosol] + MOPS [extracellular space] => ADP [cytosol] + Phosphate [cytosol] + H+ [cytosol] + MOPS [cytosol]. MOPS transport via ABC system, encoded by Moth_1982.
- H+ [extracellular space] + HYXN [extracellular space] <=> H+ [cytosol] + HYXN [cytosol]. Hypoxanthine ion-coupled transport, encoded by Moth_1232.
- H2O [cytosol] + ATP [cytosol] + D-Ribose [cytosol] => ADP [cytosol] + Phosphate [cytosol] + H+ [cytosol] + D-Ribose [extracellular space]. D-ribose transport out via ABC system (EC 3.A.1.2.-), encoded by Moth_0614 and Moth_0700 and Moth_0701.
- H2O [cytosol] + ATP [cytosol] + BIOT [extracellular space] => ADP [cytosol] + Phosphate [cytosol] + H+ [cytosol] + BIOT [cytosol]. Biotin ABC transporter, encoded by Moth_0144.
- O2 [extracellular space] <=> O2 [cytosol]. O2 transport via diffusion, no gene assigned.
- H2O [cytosol] + ATP [cytosol] + Vitamin B12 [extracellular space] => ADP [cytosol] + Phosphate [cytosol] + H+ [cytosol] + Vitamin B12 [cytosol]. Vitamin ABC transport, encoded by Moth_1424.
- CO2 [extracellular space] <=> CO2 [cytosol]. CO2 transporter via diffusion, no gene assigned.
- Sulfate [extracellular space] + H+ [extracellular space] => Sulfate [cytosol] + H+ [cytosol]. sulfate transport in via proton symport (EC 2.A.53.-.-), no gene assigned.
- 4-Hydroxy-benzylalcohol [cytosol] => 4-Hydroxy-benzylalcohol [extracellular space]. transport of 4-hydroxybenzyl alcohol [extraorganism-cytosol](passive), no gene assigned.
- H2O [cytosol] + ATP [cytosol] + Cu2+ [extracellular space] => ADP [cytosol] + Phosphate [cytosol] + Cu2+ [cytosol] + H+ [cytosol]. Copper transport via ABC system, encoded by Moth_1805 and Moth_1994.
- H2O [cytosol] + ATP [cytosol] + Cu2+ [cytosol] => ADP [cytosol] + Phosphate [cytosol] + Cu2+ [extracellular space] + H+ [cytosol]. Copper-transporting ATPase (EC 3.6.3.-, 3.6.3.4, 3.A.3.-.-), encoded by Moth_1805 and Moth_1994.
- H2O [cytosol] + ATP [cytosol] + Mg [extracellular space] => ADP [cytosol] + Phosphate [cytosol] + H+ [cytosol] + Mg [cytosol]. Mg2+-importing ATPase (EC 3.6.3.2, 7.2.2.m), no gene assigned.
- Mg [cytosol] <=> Mg [extracellular space]. magnesium transport in/out via permease (no H+) (EC 1.A.35.-.-), encoded by Moth_0267.

Genes: Moth_1805, Moth_1994, Moth_1237, Moth_0016, Moth_2103, Moth_0192, Moth_1982, Moth_2095, Moth_2096, Moth_2098, Moth_2097, Moth_1687, Moth_2118, Moth_1424, Moth_0614, Moth_0700, Moth_0701, Moth_2065, Moth_0477, Moth_0267, Moth_1346, Moth_1232, Moth_0144